AGORA2 Streptococcus agalactiae GB00924: Purine catabolism
Organism: Streptococcus agalactiae GB00924
14 reactions and 17 genes.

- 5-amino-1-(5-phospho-D-ribosyl)imidazole-4-carboxylate + H+ → 5-amino-1-(5-phospho-D-ribosyl)imidazole + CO2 in the cytosol. 5aizc decarboxylase (EC 4.1.1.21), encoded by (SAG0361_RS114730 and SAG0361_RS114735) or SAG0361_RS114735 or SAG0361_RS114730.
- 5-Hydroxyisourate + H2O ⇌ 5-Hydroxy-2-oxo-4-ureido-2,5-dihydro-1H-imidazole-5-carboxylate + H+ in the cytosol. 5-Hydroxyisourate amidohydrolase, encoded by SAG0361_RS111445 or QOR44_RS05240 [WP_000275472.1].
- Adenosine + H2O + H+ → Inosine + Ammonium in the cytosol. Adenosine Deaminase (EC 3.5.4.4), encoded by SAG0361_RS120430 or WP_000189639.1.
- Inosine + phosphate ⇌ Hypoxanthine + alpha-D-Ribose 1-phosphate in the cytosol. Purine-Nucleoside Phosphorylase (Inosine) (EC 2.4.2.1, 2.4.2.15), encoded by (SAG0361_RS110770 or SAG0361_RS110780) or (deoD [WP_000022113.1] or WP_000173387.1 or WP_001866071.1).
- Deoxyinosine + phosphate ⇌ 2-Deoxy-D-ribose 1-phosphate + Hypoxanthine in the cytosol. Purine-Nucleoside Phosphorylase (Deoxyinosine) (EC 2.4.2.1, 2.4.2.4), encoded by (SAG0361_RS110780 or SAG0361_RS110770) or (WP_000173387.1 or deoD [WP_000022113.1] or WP_001866071.1).
- 2-deoxyadenosine + phosphate ⇌ 2-Deoxy-D-ribose 1-phosphate + Adenine in the cytosol. Purine-Nucleoside Phosphorylase (Deoxyadenosine) (EC 2.4.2.1), encoded by (SAG0361_RS110770 or SAG0361_RS110780) or (WP_001866071.1 or WP_000173387.1 or deoD [WP_000022113.1]).
- Deoxyguanosine + phosphate ⇌ 2-Deoxy-D-ribose 1-phosphate + Guanine in the cytosol. Purine-Nucleoside Phosphorylase (Deoxyguanosine) (EC 2.4.2.1, 2.4.2.4), encoded by (SAG0361_RS110770 or SAG0361_RS110780) or (WP_001866071.1 or deoD [WP_000022113.1] or WP_000173387.1).
- Guanine + H2O + H+ → Ammonium + Xanthine in the cytosol. Guanine Deaminase (EC 3.5.4.3), encoded by SAG0361_RS120430 or WP_000189639.1.
- H2O + Xanthine ⇌ 5-Ureido-4-imidazole carboxylate + H+ in the cytosol. Xanthine hydrolysis, encoded by SAG0361_RS112530.
- 5-Phospho-alpha-D-ribose 1-diphosphate + Xanthine → Diphosphate + Xanthosine 5-phosphate in the cytosol. xanthine phosphoribosyltransferase (EC 2.4.2.22, 2.4.2.8), encoded by (hpt [WP_000892188.1] or SAG0361_RS119630) or (SAG0361_RS111260 or QOR44_RS05425 [WP_000770389.1]).
- Guanosine + phosphate ⇌ Guanine + alpha-D-Ribose 1-phosphate in the cytosol. Purine-Nucleoside Phosphorylase (Guanosine) (EC 2.4.2.1, 2.4.2.15), encoded by (SAG0361_RS110770 or SAG0361_RS110780) or (WP_000173387.1 or deoD [WP_000022113.1] or WP_001866071.1).
- Nebularine + phosphate ⇌ Purine + alpha-D-Ribose 1-phosphate in the cytosol. Purine nucleoside:orthophosphate ribosyltransferase, encoded by WP_001866071.1 or WP_000173387.1 or deoD [WP_000022113.1].
- N-Formimidoylglycine ⇌ 4-Imidazolone + H2O + H+ in the cytosol. N-Formiminoglycine hydroxylase, encoded by SAG0361_RS112530.
- H2O + IMP → Inosine + phosphate in the cytosol. 5-Nucleotidase (IMP) (EC 3.1.3.5, 3.1.3.99), encoded by SAG0361_RS117565.